One subsystem of Burkholderia_xenovorans_LB400_SEED_model (yw595/SEED), a genome-scale metabolic model of Paraburkholderia xenovorans LB400: 5 reactions and 11 genes.

1. D-Glycerate:NADP+ 2-oxidoreductase, EC 1.1.1.26
   NAD + Glycerate ⇌ NADH + H+ + Hydroxypyruvate  (cytosol)
   Genes: (peg.2866) or (peg.8673)

2. D-Glycerate:NADP+ 2-oxidoreductase, EC 1.1.1.79
   NADP + Glycerate ⇌ NADPH + H+ + Hydroxypyruvate  (cytosol)
   Genes: (peg.2866) or (peg.8673)

3. 2-Phosphoglycolate phosphohydrolase, EC 3.1.3.18
   H2O + 2-Phosphoglycolate → Phosphate + H+ + Glycolate  (cytosol)
   Genes: (peg.1416) or (peg.3365) or (peg.3466) or (peg.3574) or (peg.5141) or (peg.5235) or (peg.6616) or (peg.771) or (peg.8618)

4. Glycolate:NAD+ oxidoreductase, EC 1.1.1.26
   NAD + Glycolate ⇌ NADH + Glyoxalate + H+  (cytosol)
   Genes: peg.8673

5. Glycolate:NADP+ oxidoreductase, EC 1.1.1.79
   NADP + Glycolate ⇌ NADPH + Glyoxalate + H+  (cytosol)
   Genes: peg.8673

Subsystem: Glycolate, glyoxylate interconversions